Others in Clostridium botulinum CDC66177
Subsystem of AGORA2 Clostridium botulinum CDC66177, a genome-scale metabolic model of Clostridium botulinum CDC66177, version 2.01. It holds 3 reactions and 4 genes.

- Choline -> Acetaldehyde + trimethylamine in the cytosol. Choline-TMA lyase (EC 4.3.99.4), no gene assigned.
- NG,NG-Dimethyl-L-arginine + Water <-> L-citrulline + Dimethylamine in the cytosol. NG,NG-Dimethyl-L-arginine dimethylamidohydrolase (EC 3.5.3.18), encoded by B710_RS0115975. MetaNetX MNXR7023.
- ATP + Dephospho-CoA + proton <-> Adenine + 2-(5-triphosphoribosyl)-3-dephospho-CoA in the cytosol. triphosphoribosyl-dephospho-CoA synthase, encoded by B710_RS0112925 or WP_003372223.1 or B710_RS0102155.